One subsystem of SRR9206360.asm1 (Gibbons-Lab/2021_microbiome_course_data), a genome-scale metabolic model of an organism or community that the file does not name: 7 reactions and 6 genes.
The model file names no subsystems; reactions are grouped by the subsystem or pathway that their identifiers have in BiGG, VMH, KEGG or MetaCyc, so a group may be only a fragment of its pathway.

- 4-Aminobutanoate [periplasm] + ATP [cytosol] + H2O [cytosol] => 4-Aminobutanoate [cytosol] + ADP [cytosol] + H+ [cytosol] + Phosphate [cytosol]. GABA transport via ABC system  periplasm, encoded by k141_75_11.
- L-alanine-L-glutamate [periplasm] + ATP [cytosol] + H2O [cytosol] => L-alanine-L-glutamate [cytosol] + ADP [cytosol] + H+ [cytosol] + Phosphate [cytosol]. L Alaninylglutamate  LalaLglu  transport via ABC system  periplasm, encoded by k141_80_22.
- ATP [cytosol] + L-Carnosine [periplasm] + H2O [cytosol] => ADP [cytosol] + L-Carnosine [cytosol] + H+ [cytosol] + Phosphate [cytosol]. Carnosine transport via ABC system  periplasm, encoded by k141_80_22.
- ATP [cytosol] + H2O [cytosol] + Phenylacetaldehyde [periplasm] => ADP [cytosol] + H+ [cytosol] + Phenylacetaldehyde [cytosol] + Phosphate [cytosol]. Phenylacetaldehyde transport via ABC system  periplasm, encoded by k141_50_45.
- ATP [cytosol] + H2O [cytosol] + Phenethylamine [periplasm] => ADP [cytosol] + H+ [cytosol] + Phenethylamine [cytosol] + Phosphate [cytosol]. Phenyl ethylamine transport via ABC system  periplasm, encoded by k141_50_45.
- ATP [cytosol] + H2O [cytosol] + Siroheme [periplasm] => ADP [cytosol] + H+ [cytosol] + Phosphate [cytosol] + Siroheme [cytosol]. Siroheme transport via ABC system  periplasm to cytosol, encoded by k141_83_311 and k141_98_318.
- ATP [cytosol] + H2O [cytosol] + Urea [periplasm] => ADP [cytosol] + H+ [cytosol] + Phosphate [cytosol] + Urea [cytosol]. Urea transport via ABC system (periplasm), encoded by k141_8_38.

Subsystem: Transport, ABC system